iCTH665 (maranasgroup/iCTH669): Pyrimidine metabolism
Organism: an organism or community that the file does not name
20 reactions and 10 genes.
The model file names no subsystems; reactions are grouped by the subsystem or pathway that their identifiers have in BiGG, VMH, KEGG or MetaCyc, so a group may be only a fragment of its pathway.

reaction | equation | compartment | EC | gene rule | PMID
ITCY: ITP:cytidine 5'-phosphotransferase | Cytidine_c + ITP_c → CMP_c + H plus c + IDP_c | cytosol | 2.7.1.48 | GenBank_TGS_domain__containing_protein_Clo1313_1891 | -
DCTPD2: DCTP deaminase | CTP_c + H2O_c + H plus c → NH3_c + UTP_c | cytosol | 3.5.4.13 | GenBank_deoxycytidine_triphosphate_deaminase_Clo1313_2239 | -
UTCY: UTP:cytidine 5'-phosphotransferase | Cytidine_c + UTP_c → CMP_c + H plus c + UDP_c | cytosol | 2.7.1.48 | GenBank_TGS_domain__containing_protein_Clo1313_1891 | -
DCMPDA: DCMP deaminase | dCMP_c + H2O_c + H plus c → dUMP_c + NH3_c | cytosol | 3.5.4.12 | GenBank_CMP/dCMP_deaminase_zinc__binding_protein_Clo1313_0186 | -
DHR: Dihydroorotase | S Dihydroorotate c + H2O_c ⇌ N Carbamoyl L aspartate c + H plus c | cytosol | 3.5.2.3 | GenBank_dihydroorotase,_multifunctional_complex_type_Clo1313_1265 | -
UTUP: UTP:uridine 5'-phosphotransferase | Uridine_c + UTP_c → H plus c + UDP_c + UMP_c | cytosol | 2.7.1.48 | GenBank_TGS_domain__containing_protein_Clo1313_1891 | -
R00662: UTP diphosphohydrolase (diphosphate-forming) | UTP_c + H2O_c → UMP_c + H plus c + PPi_c | cytosol | 3.6.1.9, 3.6.1.- | GenBank_MazG_family_protein_Clo1313_0245 or GenBank_NUDIX_hydrolase_Clo1313_1549 or GenBank_ribosome_small_subunit__dependent_GTPase_A_Clo1313_1662 or GenBank_maf_protein_Clo1313_2144 or GenBank_ribosome_small_subunit__dependent_GTPase_A_Clo1313_2278 | -
URIK3: Uridine kinase (ITP:Uridine) | ITP_c + Uridine_c → H plus c + IDP_c + UMP_c | cytosol | 2.7.1.48 | GenBank_TGS_domain__containing_protein_Clo1313_1891 | -
DATCY: DATP:cytidine 5'-phosphotransferase | Cytidine_c + dATP_c → CMP_c + dADP_c + H plus c | cytosol | 2.7.1.48 | GenBank_TGS_domain__containing_protein_Clo1313_1891 | -
DATUP: DATP:uridine 5'-phosphotransferase | dATP_c + Uridine_c → dADP_c + H plus c + UMP_c | cytosol | 2.7.1.48 | GenBank_TGS_domain__containing_protein_Clo1313_1891 | -
DGTUP: DGTP:uridine 5'-phosphotransferase | dGTP_c + Uridine_c → dGDP_c + H plus c + UMP_c | cytosol | 2.7.1.48 | GenBank_TGS_domain__containing_protein_Clo1313_1891 | -
DGTCY: DGTP:cytidine 5'-phosphotransferase | Cytidine_c + dGTP_c → CMP_c + dGDP_c + H plus c | cytosol | 2.7.1.48 | GenBank_TGS_domain__containing_protein_Clo1313_1891 | -
DTTGY: DTTP:cytidine 5'-phosphotransferase | Cytidine_c + TTP_c → CMP_c + dTDP_c + H plus c | cytosol | 2.7.1.48 | GenBank_TGS_domain__containing_protein_Clo1313_1891 | -
DTTUP: DTTP:uridine 5'-phosphotransferase | TTP_c + Uridine_c → dTDP_c + H plus c + UMP_c | cytosol | 2.7.1.48 | GenBank_TGS_domain__containing_protein_Clo1313_1891 | -
PYNP1: Pyrimidine-nucleoside phosphorylase (cytosine) | Cytidine_c + Phosphate_c ⇌ Cytosine_c + Ribose 1 phosphate c | cytosol | 2.4.2.2 | GenBank_pyrimidine__nucleoside_phosphorylase_Clo1313_1545 | -
DCTUP: DCTP:uridine 5'-phosphotransferase | dCTP_c + Uridine_c → dCDP_c + H plus c + UMP_c | cytosol | 2.7.1.48 | GenBank_TGS_domain__containing_protein_Clo1313_1891 | -
DUTUP: DUTP:uridine 5'-phosphotransferase | dUTP_c + Uridine_c → dUDP_c + H plus c + UMP_c | cytosol | 2.7.1.48 | GenBank_TGS_domain__containing_protein_Clo1313_1891 | -
DCTCP: DCTP:cytidine 5'-phosphotransferase | Cytidine_c + dCTP_c → CMP_c + dCDP_c + H plus c | cytosol | 2.7.1.48 | GenBank_TGS_domain__containing_protein_Clo1313_1891 | -
DUTCP: DUTP:cytidine 5'-phosphotransferase | Cytidine_c + dUTP_c → CMP_c + dUDP_c + H plus c | cytosol | 2.7.1.48 | GenBank_TGS_domain__containing_protein_Clo1313_1891 | -
R00515: CTP diphosphohydrolase (diphosphate-forming) | CTP_c + H2O_c → CMP_c + H plus c + PPi_c | cytosol | 3.6.1.8, 3.6.1.9, 3.6.1.65, 3.6.1.- | GenBank_MazG_family_protein_Clo1313_0245 or GenBank_NUDIX_hydrolase_Clo1313_1549 or GenBank_ribosome_small_subunit__dependent_GTPase_A_Clo1313_1662 or GenBank_maf_protein_Clo1313_2144 or GenBank_ribosome_small_subunit__dependent_GTPase_A_Clo1313_2278 | -

Genes: GenBank_TGS_domain__containing_protein_Clo1313_1891, GenBank_deoxycytidine_triphosphate_deaminase_Clo1313_2239, GenBank_CMP/dCMP_deaminase_zinc__binding_protein_Clo1313_0186, GenBank_dihydroorotase,_multifunctional_complex_type_Clo1313_1265, GenBank_pyrimidine__nucleoside_phosphorylase_Clo1313_1545, GenBank_MazG_family_protein_Clo1313_0245, GenBank_NUDIX_hydrolase_Clo1313_1549, GenBank_ribosome_small_subunit__dependent_GTPase_A_Clo1313_1662, GenBank_maf_protein_Clo1313_2144, GenBank_ribosome_small_subunit__dependent_GTPase_A_Clo1313_2278